BiGGr 300267_13: Citric Acid Cycle
Organism: Shigella dysenteriae Sd197 (genome 300267.13)
14 reactions and 19 genes.

1. fumarate reductase (FRD3), EC 1.3.99.1
   2-demethylmenaquinol-8 + fumarate(2-) -> 2-demethylmenaquinone-8 + succinate(2-)  (cytosol)
   Genes: FGGLJMMG_04780 and FGGLJMMG_04779 and FGGLJMMG_04781 and FGGLJMMG_04782

2. succinyl-CoA synthetase (ADP-forming) (SUCOAS), EC 6.2.1.5
   ATP(4-) + coenzyme A(4-) + succinate(2-) <-> ADP(3-) + phosphate + succinyl-CoA(5-)  (cytosol)
   Genes: FGGLJMMG_00709 and FGGLJMMG_00708

3. fumarase (FUM), EC 4.2.1.2
   fumarate(2-) + H2O <-> (S)-malate(2-)  (cytosol)
   Genes: FGGLJMMG_01994 or FGGLJMMG_04597 or FGGLJMMG_01993

4. malate dehydrogenase (MDHi2), EC 1.1.1.299, 1.1.1.37
   (S)-malate(2-) + NAD(1-) <-> hydron + NADH(2-) + oxaloacetate(2-)  (cytosol)
   Genes: FGGLJMMG_03720

5. citrate synthase (CS), EC 2.3.3.1, 2.3.3.16, 2.3.3.3
   acetyl-CoA(4-) + H2O + oxaloacetate(2-) -> citrate(3-) + coenzyme A(4-) + hydron  (cytosol)
   Genes: FGGLJMMG_00701

6. aconitase (half-reaction A, Citrate hydro-lyase) (ACONTa_1)
   citrate(3-) <-> cis-aconitate(3-) + H2O  (cytosol)
   Genes: FGGLJMMG_00024 or FGGLJMMG_01454

7. aconitase (half-reaction B, Isocitrate hydro-lyase) (ACONTb), EC 4.2.1.3
   cis-aconitate(3-) + H2O <-> isocitrate(3-)  (cytosol)
   Genes: FGGLJMMG_00024 or FGGLJMMG_01454

8. isocitrate dehydrogenase (NADP) (ICDHyr), EC 1.1.1.42
   isocitrate(3-) + NADP(3-) <-> 2-oxoglutarate(2-) + CO2 + NADPH(4-)  (cytosol)
   Genes: FGGLJMMG_02205

9. 2-Oxogluterate dehydrogenase (AKGDH), EC 1.2.1.52, 1.2.4.2, 1.8.1.4
   2-oxoglutarate(2-) + coenzyme A(4-) + NAD(1-) -> CO2 + NADH(2-) + succinyl-CoA(5-)  (cytosol)
   Genes: FGGLJMMG_00707 and FGGLJMMG_00149 and FGGLJMMG_00706

10. Citrate lyase (CITL), EC 4.1.3.6
   citrate(3-) -> acetate + oxaloacetate(2-)  (cytosol)
   Genes: GAP

11. Malate dehydrogenase (menaquinone 8 as acceptor) (MDH3)
   (S)-malate(2-) + menaquinone-8 -> menaquinol-8 + oxaloacetate(2-)  (cytosol)
   Genes: FGGLJMMG_00919

12. fumarate reductase (FRD2)
   fumarate(2-) + menaquinol-8 -> menaquinone-8 + succinate(2-)  (cytosol)
   Genes: FGGLJMMG_04780 and FGGLJMMG_04779 and FGGLJMMG_04781 and FGGLJMMG_04782

13. Malate dehydrogenase (ubiquinone 8 as acceptor) (MDH2)
   (S)-malate(2-) + ubiquinone-8 -> oxaloacetate(2-) + ubiquinol-8  (cytosol)
   Genes: FGGLJMMG_00919

14. malate oxidase (MOX), EC 1.1.5.4
   (S)-malate(2-) + dioxygen -> hydrogen peroxide + oxaloacetate(2-)  (cytosol)

Genes: FGGLJMMG_00701, FGGLJMMG_02205, FGGLJMMG_04780, FGGLJMMG_04779, FGGLJMMG_04781, FGGLJMMG_04782, FGGLJMMG_03720, FGGLJMMG_01994, FGGLJMMG_04597, FGGLJMMG_01993, FGGLJMMG_00707, FGGLJMMG_00149, FGGLJMMG_00706, FGGLJMMG_00919, FGGLJMMG_00709, FGGLJMMG_00708, FGGLJMMG_00024, FGGLJMMG_01454, GAP